Alanine and aspartate metabolism in Chlamydomonas reinhardtii
Subsystem of model_alt (HerbertYao/algal-pcFBA), a genome-scale metabolic model of Chlamydomonas reinhardtii. It holds 21 reactions and 29 genes.

- 2-Oxoglutarate [mitochondria] + L-Alanine [mitochondria] + 4.2735 enzyme_AAT [cytosol] ⇌ L-Glutamate [mitochondria] + Pyruvate [mitochondria] + 4.2735 enzyme_AAT_rev [cytosol]. alanine aminotransferase, mitochondrial, encoded by Cre10.g451950.t1.2 or Cre06.g284700.t1.2.
- 2-Oxoglutarate [mitochondria] + L-Aspartate [mitochondria] + 4.2735 enzyme_ASPATm [cytosol] ⇌ L-Glutamate [mitochondria] + Oxaloacetate [mitochondria] + 4.2735 enzyme_ASPATm_rev [cytosol]. aspartate aminotransferase, mitochondrial, encoded by Cre02.g097900.t1.2 or Cre09.g387726.t1.1 or Cre06.g257950.t1.2 or Cre02.g147302.t1.1.
- H+ [mitochondria] + Pyruvate [mitochondria] + Thiamine diphosphate [mitochondria] + 4.2735 enzyme_PDHam1mi [cytosol] → 2-(alpha-Hydroxyethyl)thiamine diphosphate [mitochondria] + CO2 [mitochondria] + 4.2735 enzyme_PDHam1mi_rev [cytosol]. pyruvate dehydrogenase (lipoamide), mitochondrial irreversible (EC 1.2.4.1, 2.2.1.6, 4.1.1.1), encoded by (Cre16.g677026.t1.1 and Cre07.g337650.t1.2) or (Cre16.g677026.t1.1 and Cre03.g165700.t1.1) or (Cre01.g055453.t1.1 and Cre09.g386758.t1.1).
- 2-(alpha-Hydroxyethyl)thiamine diphosphate [mitochondria] + Lipoamide [mitochondria] + 4.2735 enzyme_PDHam2mi [cytosol] → S-Acetyldihydrolipoamide [mitochondria] + Thiamine diphosphate [mitochondria] + 4.2735 enzyme_PDHam2mi_rev [cytosol]. Pyruvate dehydrogenase (lipoamide), mitochondrial irreversible (EC 1.2.4.1), encoded by (Cre16.g677026.t1.1 and Cre07.g337650.t1.2) or (Cre16.g677026.t1.1 and Cre03.g165700.t1.1) or (Cre01.g055453.t1.1 and Cre09.g386758.t1.1).
- S-Acetyldihydrolipoamide [mitochondria] + CoA [mitochondria] + 4.2735 enzyme_PDHe2r [cytosol] ⇌ Acetyl-CoA [mitochondria] + Dihydrolipoamide [mitochondria] + 4.2735 enzyme_PDHe2r_rev [cytosol]. pyruvate dehydrogenase (dihydrolipoamide acetyltransferase) (EC 2.3.1.12, 2.3.1.168), encoded by Cre06.g252550.t1.1 or Cre09.g386735.t1.1.
- L-Alanine [mitochondria] + ATP [mitochondria] + tRNA(Ala) [mitochondria] + 4.2735 enzyme_ALATLm [cytosol] → L-Alanyl-tRNA(Ala) [mitochondria] + AMP [mitochondria] + H+ [mitochondria] + Diphosphate [mitochondria] + 4.2735 enzyme_ALATLm_rev [cytosol]. alanine---tRNA ligase, encoded by Cre02.g143200.t1.1 or Cre08.g368900.t1.2.
- L-Asparagine [mitochondria] + ATP [mitochondria] + tRNA(Asn) [mitochondria] + 4.2735 enzyme_ASNTLm [cytosol] → AMP [mitochondria] + L-Asparaginyl-tRNA(Asn) [mitochondria] + H+ [mitochondria] + Diphosphate [mitochondria] + 4.2735 enzyme_ASNTLm_rev [cytosol]. asparagine---tRNA ligase, encoded by Cre03.g193800.t1.1.
- L-Aspartate [mitochondria] + H2O [mitochondria] + O2 [mitochondria] + 4.2735 enzyme_ASPOm [cytosol] → Hydrogen peroxide [mitochondria] + Ammonium [mitochondria] + Oxaloacetate [mitochondria] + 4.2735 enzyme_ASPOm_rev [cytosol]. L-aspartate oxidase, mitochondria (EC 1.4.3.16, 1.4.3.2), encoded by Cre12.g528450.t1.2.
- L-Aspartate [mitochondria] + ATP [mitochondria] + tRNA(Asp) [mitochondria] + 4.2735 enzyme_ASPTLm [cytosol] → AMP [mitochondria] + L-Aspartyl-tRNA(Asp) [mitochondria] + Diphosphate [mitochondria] + 4.2735 enzyme_ASPTLm_rev [cytosol]. aspartate---tRNA ligase, encoded by Cre09.g390986.t1.1 or Cre06.g279150.t1.2.
- L-Alanine [mitochondria] + Glyoxylate [mitochondria] + 4.2735 enzyme_AGAT [cytosol] → Glycine [mitochondria] + Pyruvate [mitochondria] + 4.2735 enzyme_AGAT_rev [cytosol]. alanine---glyoxylate aminotransferase, encoded by Cre03.g182800.t1.1 or Cre16.g650650.t1.1 or Cre06.g294650.t1.2.
- L-Alanine [glyoxysome] + Glyoxylate [glyoxysome] + 4.2735 enzyme_AGATx [cytosol] → Glycine [glyoxysome] + Pyruvate [glyoxysome] + 4.2735 enzyme_AGATx_rev [cytosol]. alanine---glyoxylate aminotransferase, glyoxysome, encoded by Cre03.g182800.t1.1 or Cre16.g650650.t1.1 or Cre06.g294650.t1.2.
- L-Asparagine [glyoxysome] + H+ [glyoxysome] + H2O [glyoxysome] + 4.2735 enzyme_ASPSE [cytosol] → L-Aspartate [glyoxysome] + Ammonium [glyoxysome] + 4.2735 enzyme_ASPSE_rev [cytosol]. asparaginase (EC 3.5.1.1, 3.5.1.38, 3.5.5.4), encoded by Cre13.g576150.t1.1 or Cre08.g385400.t1.2.
- ATP + Bicarbonate + Pyruvate + 4.2735 enzyme_PCr → ADP + H+ + Oxaloacetate + Phosphate + 4.2735 enzyme_PCr_rev in the cytosol. Pyruvate carboxylase, encoded by Cre06.g258700.t1.1.
- L-Aspartate + H2O + O2 + 4.2735 enzyme_ASPO → Hydrogen peroxide + Ammonium + Oxaloacetate + 4.2735 enzyme_ASPO_rev in the cytosol. L-aspartate oxidase, encoded by Cre12.g528450.t1.2.
- L-Asparagine + ATP + tRNA(Asn) + 4.2735 enzyme_ASNTL → AMP + L-Asparaginyl-tRNA(Asn) + H+ + Diphosphate + 4.2735 enzyme_ASNTL_rev in the cytosol. asparagine---tRNA ligase, encoded by Cre03.g193800.t1.1.
- L-Asparaginyl-tRNA(Asn) + H2O + 4.2735 enzyme_ASNTAH → L-Asparagine + tRNA(Asn) + 4.2735 enzyme_ASNTAH_rev in the cytosol. Asparagine-tRNA aminoacylhydrolase, encoded by Cre17.g747297.t1.1 or Cre02.g076600.t1.2.
- L-Aspartate + ATP + tRNA(Asp) + 4.2735 enzyme_ASPTL → AMP + L-Aspartyl-tRNA(Asp) + H+ + Diphosphate + 4.2735 enzyme_ASPTL_rev in the cytosol. aspartate---tRNA ligase, encoded by Cre06.g279150.t1.2.
- L-Aspartyl-tRNA(Asp) + H2O + 4.2735 enzyme_ASPTAH → L-Aspartate + tRNA(Asp) + 4.2735 enzyme_ASPTAH_rev in the cytosol. Aspartate-tRNA aminoacylhydrolase, encoded by Cre17.g747297.t1.1 or Cre02.g076600.t1.2.
- L-Aspartate + ATP + L-Glutamine + H2O + 4.2735 enzyme_ASPS → AMP + L-Asparagine + L-Glutamate + H+ + Diphosphate + 4.2735 enzyme_ASPS_rev in the cytosol. asparagine synthase (glutamine-hydrolysing), encoded by Cre01.g004300.t1.2 or Cre07.g321050.t1.1.
- L-Alanine + ATP + tRNA(Ala) + 4.2735 enzyme_ALATL → L-Alanyl-tRNA(Ala) + AMP + H+ + Diphosphate + 4.2735 enzyme_ALATL_rev in the cytosol. alanine---tRNA ligase (EC 6.1.1.7), encoded by Cre02.g143200.t1.1.
- L-Alanyl-tRNA(Ala) + H2O + 4.2735 enzyme_ALATAH → L-Alanine + tRNA(Ala) + 4.2735 enzyme_ALATAH_rev in the cytosol. Alanine-tRNA aminoacylhydrolase, encoded by Cre17.g747297.t1.1 or Cre02.g076600.t1.2.